Cardiolipin Biosynthesis CL(i-14:0/i-12:0/a-15:0/i-20:0)[rac] (SMP0377205)

Organism: Homo sapiens
Category: Metabolite Pathway / Metabolic

Summary
Cardiolipin (CL) is an important component of the inner mitochondrial membrane where it constitutes about 20% of the total lipid composition. It is essential for the optimal function of numerous enzymes that are involved in mitochondrial energy metabolism (Wikipedia). Cardiolipin biosynthesis occurs mainly in the mitochondria, but there also exists an alternative synthesis route for CDP-diacylglycerol that takes place in the endoplasmic reticulum. This second route may supplement this pathway. All membrane-localized enzymes are coloured dark green in the image. First, dihydroxyacetone phosphate (or glycerone phosphate) from glycolysis is used by the cytosolic enzyme glycerol-3-phosphate dehydrogenase [NAD(+)] to synthesize sn-glycerol 3-phosphate. Second, the mitochondrial outer membrane enzyme glycerol-3-phosphate acyltransferase esterifies an acyl-group to the sn-1 position of sn-glycerol 3-phosphate to form 1-acyl-sn-glycerol 3-phosphate (lysophosphatidic acid or LPA). Third, the enzyme 1-acyl-sn-glycerol-3-phosphate acyltransferase converts LPA into phosphatidic acid (PA or 1,2-diacyl-sn-glycerol 3-phosphate) by esterifying an acyl-group to the sn-2 position of the glycerol backbone. PA is then transferred to the inner mitochondrial membrane to continue cardiolipin synthesis. Fourth, magnesium-dependent phosphatidate cytidylyltransferase catalyzes the conversion of PA into CDP-diacylglycerol. Fifth, CDP-diacylglycerol--glycerol-3-phosphate 3-phosphatidyltransferase synthesizes phosphatidylglycerophosphate (PGP). Sixth, phosphatidylglycerophosphatase and protein-tyrosine phosphatase dephosphorylates PGP to form phosphatidylglycerol (PG). Last, cardiolipin synthase catalyzes the synthesis of cardiolipin by transferring a phosphatidyl group from a second CDP-diacylglycerol to PG. It requires a divalent metal cation cofactor.

Reactions among these elements
1. Dihydroxyacetone phosphate + NADH => Glycerol 3-phosphate + NAD; catalyst: Glycerol-3-phosphate dehydrogenase [NAD(+)], cytoplasmic (GPD1)
2. Isotetradecanoyl-CoA + Glycerol 3-phosphate => Coenzyme A + LysoPA(i-14:0/0:0); catalyst: Glycerol-3-phosphate acyltransferase (GPAM)
3. LysoPA(i-14:0/0:0) + Isododecanoyl-CoA => PA(i-14:0/i-12:0) + Coenzyme A; catalyst: 1-Acyl-sn-glycerol-3-phosphate acyltransferase epsilon (AGPAT5)
4. Cytidine triphosphate + PA(i-14:0/i-12:0) => Pyrophosphate + CDP-DG(i-14:0/i-12:0); catalyst: Phosphatidate cytidylyltransferase 2 (CDS2)
5. CDP-DG(i-14:0/i-12:0) + Glycerol 3-phosphate => PGP(i-14:0/i-12:0) + Cytidine monophosphate; catalyst: CDP-diacylglycerol--glycerol-3-phosphate 3-phosphatidyltransferase, mitochondrial (PGS1)

Proteins
Glycerol-3-phosphate dehydrogenase [NAD(+)], cytoplasmic (GPD1, P21695); 1-Acyl-sn-glycerol-3-phosphate acyltransferase epsilon (AGPAT5, Q9NUQ2); Phosphatidate cytidylyltransferase 2 (CDS2, O95674); CDP-diacylglycerol--glycerol-3-phosphate 3-phosphatidyltransferase, mitochondrial (PGS1, Q32NB8); Phosphatidylglycerophosphatase and protein-tyrosine phosphatase 1 (PTPMT1, Q8WUK0); Cardiolipin synthase (CRLS1, Q9UJA2); Glycerol-3-phosphate acyltransferase

Genes in the diagram
GPAM

Metabolites
CDP-DG(a-15:0/i-20:0); CDP-DG(i-14:0/i-12:0); Coenzyme A; Cytidine monophosphate; Cytidine triphosphate; Dihydroxyacetone phosphate; Glycerol 3-phosphate; Hydrogen Ion; Isododecanoyl-CoA; Isotetradecanoyl-CoA; LysoPA(i-14:0/0:0); NAD; NADH; PA(i-14:0/i-12:0); PG(16:0/16:0); PGP(i-14:0/i-12:0); Phosphate; Pyrophosphate; Water

References
PMID 16678169, PMID 21173190, PMID 22409430, PMID 18238778, PMID 16460752, PMID 24549054, PMID 7772607, PMID 14702039, PMID 17974005